AGORA2 Escherichia coli EC302 04: Nitrogen metabolism
Organism: Escherichia coli EC302 04
7 reactions and 5 genes.

1. carbamate hydro-lyase, EC 4.2.1.104
   Cyanate + H2O => Carbamate  (cytosol)
   Genes: C381_RS18850

2. carbamate hydro-lyase, EC 4.2.1.104
   Carbamate + 2 H+ <=> CO2 + Ammonium  (cytosol)
   Genes: C381_RS18850

3. Cyanate C-N-lyase
   Cyanate + H+ + Bicarbonate <=> Carbamate + CO2  (cytosol)
   Genes: C381_RS18850

4. NADH:hydroxylamine oxidoreductase
   H2O + NAD+ + Ammonium <=> 2 H+ + Hydroxylamine + NADH  (cytosol)
   Genes: WP_000458771.1 or C381_RS05110

5. nitric oxide dioxygenase, EC 1.14.12.17
   NADH + 2 Nitric oxide + 2 O2 => H+ + NAD+ + 2 Nitrate  (cytosol)
   Genes: 1230480.3.4379_88.peg

6. nitric oxide dioxygenase, EC 1.14.12.17
   NADPH + 2 Nitric oxide + 2 O2 => H+ + NADP+ + 2 Nitrate  (cytosol)
   Genes: 1230480.3.4379_88.peg

7. Ureidoglycolate hydrolase, EC 3.5.3.19
   H2O + 2 H+ + (-)-Ureidoglycolate => CO2 + glyoxylate + 2 Ammonium  (cytosol)
   Genes: C381_RS07375

Genes: C381_RS18850, WP_000458771.1, C381_RS05110, 1230480.3.4379_88.peg, C381_RS07375